AGORA2 Staphylococcus aureus M1083: Phenylalanine metabolism
Organism: Staphylococcus aureus M1083
11 reactions and 11 genes.

- D-Erythrose 4-phosphate + H2O + Phosphoenolpyruvate → 2-Dehydro-3-deoxy-D-arabino-heptonate 7-phosphate + phosphate in the cytosol. 3-deoxy-D-arabino-heptulosonate 7-phosphate synthetase (EC 4.1.2.15), encoded by unknown genes and WW3_RS11935. MetaNetX MNXR1486.
- 2-Dehydro-3-deoxy-D-arabino-heptonate 7-phosphate → 3-Dehydroquinate + phosphate in the cytosol. 3-dehydroquinate synthase (EC 4.2.3.4), encoded by WW3_RS10600. MetaNetX MNXR1594.
- 3-Dehydroquinate → 3-Dehydroshikimate + H2O in the cytosol. 3-dehydroquinate dehydratase, irreversible (EC 4.2.1.10), encoded by WW3_RS07660. MetaNetX MNXR55233.
- 3-Dehydroshikimate + H+ + NADPH ⇌ NADP+ + Shikimate in the cytosol. shikimate dehydrogenase (EC 1.1.1.25), encoded by WW3_RS11220. MetaNetX MNXR55917.
- ATP + Shikimate → ADP + H+ + Shikimate 5-phosphate in the cytosol. shikimate kinase (EC 2.7.1.71), encoded by 1169264.3.1396_1.peg. MetaNetX MNXR4842.
- Phosphoenolpyruvate + Shikimate 5-phosphate ⇌ 5-O-(1-Carboxyvinyl)-3-phosphoshikimate + phosphate in the cytosol. 3-phosphoshikimate 1-carboxyvinyltransferase (EC 2.5.1.19), encoded by 1169264.3.1319_6.peg. MetaNetX MNXR4464.
- 5-O-(1-Carboxyvinyl)-3-phosphoshikimate → chorismate + phosphate in the cytosol. chorismate synthase (EC 4.2.3.5), encoded by 1169264.3.1321.peg. MetaNetX MNXR1160.
- chorismate → Prephenate in the cytosol. chorismate mutase (EC 5.4.99.5), encoded by 1169264.3.1598_10.peg. MetaNetX MNXR1159.
- L-Arogenate + Oxaloacetate ⇌ L-aspartate + Prephenate in the cytosol. L-arogenate:2-oxoglutarate aminotransferase (EC 2.6.1.57), encoded by 1169264.3.1834_21.peg or 1169264.3.643_17.peg. MetaNetX MNXR8691.
- H+ + Prephenate → CO2 + H2O + keto-phenylpyruvate in the cytosol. prephenate dehydratase (EC 4.2.1.51), encoded by 1169264.3.1813_13.peg. MetaNetX MNXR4404.
- 2-Oxoglutarate + L-phenylalanine ⇌ L-glutamate + keto-phenylpyruvate in the cytosol. Phenylalanine Transaminase (EC 2.6.1.1, 2.6.1.42, 2.6.1.5, 2.6.1.57, 2.6.1.58, 2.6.1.9), encoded by 1169264.3.1834_21.peg or 1169264.3.643_17.peg. Rhea 25155; KEGG R00694; MetaNetX MNXR102631.